fatty acid elongation -- saturated in an organism or community that the file does not name
Subsystem of MJR8396C (wtscott31/megasphaera-mjr8396c-gem), a genome-scale metabolic model of an organism or community that the file does not name. It holds 66 reactions and 5 genes.

1. Butyryl-[acyl-carrier protein]:malonyl-CoA C-acyltransferase(decarboxylating, oxoacyl- and enoyl-reducing), EC 2.3.1.85, 2.3.1.86
   H+ + NADH + But-2-enoyl-[acyl-carrier protein] -> NAD + Butyryl-ACP  (cytosol)
   Genes: KQ958143_1_30 or KQ958145_1_43

2. butyryl-[acyl-carrier protein]:malonyl-[acyl-carrier-protein] C-acyltransferase (decarboxylating), EC 2.3.1.179, 2.3.1.41
   H+ + Butyryl-ACP + Malonyl-acyl-carrierprotein- -> CO2 + 3-Oxohexanoyl-[acp] + ACP  (cytosol)
   Genes: KQ958143_1_30 or KQ958145_1_43 or KQ958155_1_14 or KQ958155_1_19

3. (3R)-3-Hydroxyhexanoyl-[acyl-carrier-protein]:NADP+ oxidoreductase, EC 1.1.1.100
   NADP + D-3-Hydroxyhexanoyl-[acp] <-> H+ + NADPH + 3-Oxohexanoyl-[acp]  (cytosol)
   Genes: KQ958143_1_30 or KQ958145_1_43 or KQ958155_1_17

4. Dodecanoyl-[acyl-carrier protein]:malonyl-CoA C-acyltransferase(decarboxylating, oxoacyl- and enoyl-reducing), EC 2.3.1.85, 2.3.1.86
   H+ + NADH + (2E)-Dodecenoyl-[acp] -> NAD + Dodecanoyl-ACP  (cytosol)
   Genes: KQ958143_1_30 or KQ958145_1_43

5. dodecanoyl-[acyl-carrier-protein]:malonyl-[acyl-carrier-protein] C-acyltransferase (decarboxylating), EC 2.3.1.179, 2.3.1.41
   H+ + Dodecanoyl-ACP + Malonyl-acyl-carrierprotein- -> CO2 + 3-oxotetradecanoyl-acp + ACP  (cytosol)
   Genes: KQ958143_1_30 or KQ958145_1_43 or KQ958155_1_14 or KQ958155_1_19

6. (3R)-3-Hydroxytetradecanoyl-[acyl-carrier-protein]:NADP+ oxidoreductase, EC 1.1.1.100
   NADP + HMA <-> H+ + NADPH + 3-oxotetradecanoyl-acp  (cytosol)
   Genes: KQ958143_1_30 or KQ958145_1_43 or KQ958155_1_17

7. (3R)-3-Hydroxybutanoyl-[acyl-carrier-protein] hydro-lyase, EC 2.3.1.85, 2.3.1.86
   D-3-Hydroxyhexanoyl-[acp] <-> H2O + (2E)-Hexenoyl-[acp]  (cytosol)
   Genes: KQ958143_1_30 or KQ958145_1_43

8. Hexanoyl-[acyl-carrier protein]:malonyl-CoA C-acyltransferase(decarboxylating, oxoacyl- and enoyl-reducing), EC 2.3.1.85, 2.3.1.86
   H+ + NADH + (2E)-Hexenoyl-[acp] -> NAD + Hexanoyl-ACP  (cytosol)
   Genes: KQ958143_1_30 or KQ958145_1_43

9. hexanoyl-[acyl-carrier protein]:malonyl-[acyl-carrier-protein] C-acyltransferase (decarboxylating), EC 2.3.1.179, 2.3.1.41
   H+ + Hexanoyl-ACP + Malonyl-acyl-carrierprotein- -> CO2 + 3-oxooctanoyl-acp + ACP  (cytosol)
   Genes: KQ958143_1_30 or KQ958145_1_43 or KQ958155_1_14 or KQ958155_1_19

10. (3R)-3-Hydroxyoctanoyl-[acyl-carrier-protein]:NADP+ oxidoreductase, EC 1.1.1.100
   NADP + (R)-3-Hydroxyoctanoyl-[acyl-carrier protein] <-> H+ + NADPH + 3-oxooctanoyl-acp  (cytosol)
   Genes: KQ958143_1_30 or KQ958145_1_43 or KQ958155_1_17

11. Hexanoyl-[acyl-carrier protein]:oxoacyl- and enoyl-reducing and thioester-hydrolysing), EC 2.3.1.85, 2.3.1.86
   H+ + NADPH + (2E)-Hexenoyl-[acp] -> NADP + Hexanoyl-ACP  (cytosol)
   Genes: KQ958143_1_30 or KQ958145_1_43

12. (3R)-3-Hydroxypalmitoyl-[acyl-carrier-protein] hydro-lyase, EC 2.3.1.85, 2.3.1.86
   R-3-hydroxypalmitoyl-acyl-carrierprotein- <-> H2O + (2E)-Hexadecenoyl-[acp]  (cytosol)
   Genes: KQ958143_1_30 or KQ958145_1_43

13. Hexadecanoyl-[acyl-carrier protein]:malonyl-CoA C-acyltransferase(decarboxylating, oxoacyl- and enoyl-reducing), EC 2.3.1.85, 2.3.1.86
   H+ + NADH + (2E)-Hexadecenoyl-[acp] -> NAD + hexadecanoyl-acp  (cytosol)
   Genes: KQ958143_1_30 or KQ958145_1_43

14. Hexadecanoyl-[acyl-carrier protein:malonyl-CoA C-acyltransferase(decarboxylating, oxoacyl- and enoyl-reducing and thioester-hydrolysing), EC 2.3.1.85, 2.3.1.86
   H+ + NADPH + (2E)-Hexadecenoyl-[acp] -> NADP + hexadecanoyl-acp  (cytosol)
   Genes: KQ958143_1_30 or KQ958145_1_43

15. (3R)-3-Hydroxybutanoyl-[acyl-carrier-protein] hydro-lyase, EC 2.3.1.85, 2.3.1.86
   (R)-3-Hydroxyoctanoyl-[acyl-carrier protein] -> H2O + (2E)-Octenoyl-[acp]  (cytosol)
   Genes: KQ958143_1_30 or KQ958145_1_43

16. Octanoyl-[acyl-carrier protein]:malonyl-CoA C-acyltransferase(decarboxylating, oxoacyl- and enoyl-reducing), EC 2.3.1.85, 2.3.1.86
   H+ + NADH + (2E)-Octenoyl-[acp] -> NAD + Octanoyl-ACP  (cytosol)
   Genes: KQ958143_1_30 or KQ958145_1_43

17. Octanoyl-[acyl-carrier protein]:malonyl-[acyl-carrier-protein] C-acyltransferase (decarboxylating), EC 2.3.1.179, 2.3.1.41
   H+ + Octanoyl-ACP + Malonyl-acyl-carrierprotein- -> CO2 + 3-oxodecanoyl-acp + ACP  (cytosol)
   Genes: KQ958143_1_30 or KQ958145_1_43 or KQ958155_1_14 or KQ958155_1_19

18. (3R)-3-Hydroxydecanoyl-[acyl-carrier-protein]:NADP+ oxidoreductase, EC 1.1.1.100
   H+ + NADPH + 3-oxodecanoyl-acp -> NADP + (R)-3-Hydroxydecanoyl-[acyl-carrier protein]  (cytosol)
   Genes: KQ958143_1_30 or KQ958145_1_43 or KQ958155_1_17

19. (3R)-3-Hydroxybutanoyl-[acyl-carrier-protein] hydro-lyase, EC 2.3.1.85, 2.3.1.86
   (R)-3-Hydroxydecanoyl-[acyl-carrier protein] <-> H2O + (2E)-Decenoyl-[acp]  (cytosol)
   Genes: KQ958143_1_30 or KQ958145_1_43

20. Decanoyl-[acyl-carrier protein]:malonyl-CoA C-acyltransferase(decarboxylating, oxoacyl- and enoyl-reducing), EC 2.3.1.85, 2.3.1.86
   H+ + NADH + (2E)-Decenoyl-[acp] -> NAD + Decanoyl-ACP  (cytosol)
   Genes: KQ958143_1_30 or KQ958145_1_43

21. Decanoyl-[acyl-carrier protein]:malonyl-[acyl-carrier-protein] C-acyltransferase (decarboxylating), EC 2.3.1.179, 2.3.1.41
   H+ + Decanoyl-ACP + Malonyl-acyl-carrierprotein- -> CO2 + 3-oxododecanoyl-acp + ACP  (cytosol)
   Genes: KQ958143_1_30 or KQ958145_1_43 or KQ958155_1_14 or KQ958155_1_19

22. (3R)-3-Hydroxydodecanoyl-[acyl-carrier-protein]:NADP+ oxidoreductase, EC 1.1.1.100
   NADP + D-3-Hydroxydodecanoyl-[acp] <-> H+ + NADPH + 3-oxododecanoyl-acp  (cytosol)
   Genes: KQ958143_1_30 or KQ958145_1_43 or KQ958155_1_17

23. Decanoyl-[acyl-carrier protein]:malonyl-CoA C-acyltransferase(decarboxylating, oxoacyl- and enoyl-reducing and thioester-hydrolysing), EC 2.3.1.85, 2.3.1.86
   H+ + NADPH + (2E)-Decenoyl-[acp] -> NADP + Decanoyl-ACP  (cytosol)
   Genes: KQ958143_1_30 or KQ958145_1_43

24. Octanoyl-[acyl-carrier protein]:malonyl-CoA C-acyltransferase(decarboxylating, oxoacyl- and enoyl-reducing and thioester-hydrolysing), EC 2.3.1.85, 2.3.1.86
   H+ + NADPH + (2E)-Octenoyl-[acp] -> NADP + Octanoyl-ACP  (cytosol)
   Genes: KQ958143_1_30 or KQ958145_1_43

25. (3R)-3-Hydroxypalmitoyl-[acyl-carrier-protein] hydro-lyase, EC 2.3.1.85, 2.3.1.86
   HMA <-> H2O + (2E)-Tetradecenoyl-[acp]  (cytosol)
   Genes: KQ958143_1_30 or KQ958145_1_43

26. Tetradecanoyl-[acyl-carrier protein]:malonyl-CoA C-acyltransferase(decarboxylating, oxoacyl- and enoyl-reducing), EC 2.3.1.85, 2.3.1.86
   H+ + NADH + (2E)-Tetradecenoyl-[acp] -> NAD + Myristoyl-ACP  (cytosol)
   Genes: KQ958143_1_30 or KQ958145_1_43

27. Tetradecanoyl-[acyl-carrier protein]:malonyl-[acyl-carrier-protein] C-acyltransferase (decarboxylating), EC 2.3.1.179, 2.3.1.41
   H+ + Myristoyl-ACP + Malonyl-acyl-carrierprotein- -> CO2 + 3-oxohexadecanoyl-acp + ACP  (cytosol)
   Genes: KQ958143_1_30 or KQ958145_1_43 or KQ958155_1_14 or KQ958155_1_19

28. (3R)-3-Hydroxypalmitoyl-[acyl-carrier-protein]:NADP+ oxidoreductase, EC 1.1.1.100
   NADP + R-3-hydroxypalmitoyl-acyl-carrierprotein- <-> H+ + NADPH + 3-oxohexadecanoyl-acp  (cytosol)
   Genes: KQ958143_1_30 or KQ958145_1_43 or KQ958155_1_17

29. Tetradecanoyl-[acyl-carrier protein]:malonyl-CoA C-acyltransferase(decarboxylating, oxoacyl- and enoyl-reducing and thioester-hydrolysing), EC 2.3.1.85, 2.3.1.86
   H+ + NADPH + (2E)-Tetradecenoyl-[acp] -> NADP + Myristoyl-ACP  (cytosol)
   Genes: KQ958143_1_30 or KQ958145_1_43

30. (3R)-3-Hydroxybutanoyl-[acyl-carrier protein]:NADP+ oxidoreductase, EC 1.1.1.100
   NADP + (R)-3-Hydroxybutanoyl-[acyl-carrier protein] <-> H+ + NADPH + Acetoacetyl-ACP  (cytosol)
   Genes: KQ958143_1_30 or KQ958145_1_43 or KQ958155_1_17

31. Acyl-[acyl-carrier-protein]:malonyl-[acyl-carrier-protein] C-acyltransferase (decarboxylating), EC 2.3.1.179, 2.3.1.41
   H+ + Malonyl-acyl-carrierprotein- + Acetyl-ACP -> CO2 + Acetoacetyl-ACP + ACP  (cytosol)
   Genes: KQ958143_1_30 or KQ958145_1_43 or KQ958155_1_14 or KQ958155_1_19

32. Dodecanoyl-[acyl-carrier protein]: malonyl-CoA C-acyltransferase(decarboxylating, oxoacyl- and enoyl-reducing and thioester-hydrolysing), EC 2.3.1.85, 2.3.1.86
   H+ + NADPH + (2E)-Dodecenoyl-[acp] -> NADP + Dodecanoyl-ACP  (cytosol)
   Genes: KQ958143_1_30 or KQ958145_1_43

33. 4-methyl-3-oxo-hexanoyl-ACP:NADP+ oxidoreductase, EC 1.1.1.100
   H+ + NADPH + 4-methyl-3-oxo-hexanoyl-ACP <-> NADP + 4-methyl-3-hydroxy-hexanoyl-ACP  (cytosol)
   Genes: KQ958155_1_17

34. 6-methyl-3-oxo-octanoyl-ACP:NADP+ oxidoreductase, EC 1.1.1.100
   H+ + NADPH + 6-methyl-3-oxo-octanoyl-ACP <-> NADP + 6-methyl-3-hydroxy-octanoyl-ACP  (cytosol)
   Genes: KQ958155_1_17

35. 8-methyl-3-oxo-decanoyl-ACP:NADP+ oxidoreductase, EC 1.1.1.100
   H+ + NADPH + 8-methyl-3-oxo-decanoyl-ACP <-> NADP + 8-methyl-3-hydroxy-decanoyl-ACP  (cytosol)
   Genes: KQ958155_1_17

36. 10-methyl-3-oxo-dodecanoyl-ACP:NADP+ oxidoreductase, EC 1.1.1.100
   H+ + NADPH + 10-methyl-3-oxo-dodecanoyl-ACP <-> NADP + 10-methyl-3-hydroxy-dodecanoyl-ACP  (cytosol)
   Genes: KQ958155_1_17

37. 12-methyl-3-oxo-tetra-decanoyl-ACP:NADP+ oxidoreductase, EC 1.1.1.100
   H+ + NADPH + 12-methyl-3-oxo-tetra-decanoyl-ACP <-> NADP + 12-methyl-3-hydroxy-tetra-decanoyl-ACP  (cytosol)
   Genes: KQ958155_1_17

38. 14-methyl-3-oxo-hexa-decanoyl-ACP:NADP+ oxidoreductase, EC 1.1.1.100
   H+ + NADPH + 14-methyl-3-oxo-hexa-decanoyl-ACP <-> NADP + 14-methyl-3-hydroxy-hexa-decanoyl-ACP  (cytosol)
   Genes: KQ958155_1_17

39. 5-methyl-3-oxo-hexanoyl-ACP:NADP+ oxidoreductase, EC 1.1.1.100
   H+ + NADPH + 5-methyl-3-oxo-hexanoyl-ACP <-> NADP + 5-methyl-3-hydroxy-hexanoyl-ACP  (cytosol)
   Genes: KQ958155_1_17

40. 7-methyl-3-oxo-octanoyl-ACP:NADP+ oxidoreductase, EC 1.1.1.100
   H+ + NADPH + 7-methyl-3-oxo-octanoyl-ACP <-> NADP + 7-methyl-3-hydroxy-octanoyl-ACP  (cytosol)
   Genes: KQ958155_1_17

41. 9-methyl-3-oxo-decanoyl-ACP:NADP+ oxidoreductase, EC 1.1.1.100
   H+ + NADPH + 9-methyl-3-oxo-decanoyl-ACP <-> NADP + 9-methyl-3-hydroxy-decanoyl-ACP  (cytosol)
   Genes: KQ958155_1_17

42. 11-methyl-3-oxo-dodecanoyl-ACP:NADP+ oxidoreductase, EC 1.1.1.100
   H+ + NADPH + 11-methyl-3-oxo-dodecanoyl-ACP <-> NADP + 11-methyl-3-hydroxy-dodecanoyl-ACP  (cytosol)
   Genes: KQ958155_1_17

43. 13-methyl-3-oxo-tetra-decanoyl-ACP:NADP+ oxidoreductase, EC 1.1.1.100
   H+ + NADPH + 13-methyl-3-oxo-tetra-decanoyl-ACP <-> NADP + 13-methyl-3-hydroxy-tetra-decanoyl-ACP  (cytosol)
   Genes: KQ958155_1_17

44. 15-methyl-3-oxo-hexa-decanoyl-ACP:NADP+ oxidoreductase, EC 1.1.1.100
   H+ + NADPH + 15-methyl-3-oxo-hexa-decanoyl-ACP <-> NADP + 15-methyl-3-hydroxy-hexa-decanoyl-ACP  (cytosol)
   Genes: KQ958155_1_17

45. 4-methyl-3-oxo-pentanoyl-ACP:NADP+ oxidoreductase, EC 1.1.1.100
   H+ + NADPH + 4-methyl-3-oxo-pentanoyl-ACP <-> NADP + 4-methyl-3-hydroxy-pentanoyl-ACP  (cytosol)
   Genes: KQ958155_1_17

46. 6-methyl-3-oxo-heptanoyl-ACP:NADP+ oxidoreductase, EC 1.1.1.100
   H+ + NADPH + 6-methyl-3-oxo-heptanoyl-ACP <-> NADP + 6-methyl-3-hydroxy-heptanoyl-ACP  (cytosol)
   Genes: KQ958155_1_17

47. 8-methyl-3-oxo-nonanoyl-ACP:NADP+ oxidoreductase, EC 1.1.1.100
   H+ + NADPH + 8-methyl-3-oxo-nonanoyl-ACP <-> NADP + 8-methyl-3-hydroxy-nonanoyl-ACP  (cytosol)
   Genes: KQ958155_1_17

48. 10-methyl-3-oxo-undecanoyl-ACP:NADP+ oxidoreductase, EC 1.1.1.100
   H+ + NADPH + 10-methyl-3-oxo-undecanoyl-ACP <-> NADP + 10-methyl-3-hydroxy-undecanoyl-ACP  (cytosol)
   Genes: KQ958155_1_17

49. 12-methyl-3-oxo-tridecanoyl-ACP:NADP+ oxidoreductase, EC 1.1.1.100
   H+ + NADPH + 12-methyl-3-oxo-tridecanoyl-ACP <-> NADP + 12-methyl-3-hydroxy-tridecanoyl-ACP  (cytosol)
   Genes: KQ958155_1_17

50. 14-methyl-3-oxo-pentadecanoyl-ACP:NADP+ oxidoreductase, EC 1.1.1.100
   H+ + NADPH + 14-methyl-3-oxo-pentadecanoyl-ACP <-> NADP + 14-methyl-3-hydroxy-pentadecanoyl-ACP  (cytosol)
   Genes: KQ958155_1_17

51. 3-Hydroxyoctodecanoyl-ACP:NADP+ oxidoreductase, EC 1.1.1.100
   H+ + NADPH + 3-Oxooctodecanoyl-ACP <-> NADP + 3-Hydroxyoctodecanoyl-ACP  (cytosol)
   Genes: KQ958155_1_17

52. 3-oxoacyl-[acyl-carrier-protein] synthase (n-C12:1), EC 2.3.1.179, 2.3.1.41
   H+ + Malonyl-acyl-carrierprotein- + cis-dec-3-enoyl-[acyl-carrier protein] -> CO2 + ACP + 3-oxo-cis-dodec-5-enoyl-[acyl-carrier protein]  (cytosol)
   Genes: KQ958155_1_14

53. 3-oxoacyl-[acyl-carrier-protein] reductase (n-C12:1), EC 1.1.1.100
   H+ + NADPH + 3-oxo-cis-dodec-5-enoyl-[acyl-carrier protein] <-> NADP + (R)-3-hydroxy-cis-dodec-5-enoyl-[acyl-carrier protein]  (cytosol)
   Genes: KQ958155_1_17

54. 3-oxoacyl-[acyl-carrier-protein] synthase (n-C14:1), EC 2.3.1.179, 2.3.1.41
   H+ + Malonyl-acyl-carrierprotein- + cis-dodec-5-enoyl-[acyl-carrier protein] -> CO2 + ACP + 3-oxo-cis-myristol-7-eoyl-[acyl-carrier protein]  (cytosol)
   Genes: KQ958155_1_14

55. 3-oxoacyl-[acyl-carrier-protein] reductase (n-C14:1), EC 1.1.1.100
   H+ + NADPH + 3-oxo-cis-myristol-7-eoyl-[acyl-carrier protein] <-> NADP + (R)-3-hydroxy-cis-myristol-7-eoyl-[acyl-carrier protein]  (cytosol)
   Genes: KQ958155_1_17

56. 3-oxoacyl-[acyl-carrier-protein] synthase (n-C16:1), EC 2.3.1.179, 2.3.1.41
   H+ + Malonyl-acyl-carrierprotein- + Tetradecenoyl-ACP -> CO2 + ACP + 3-oxo-cis-palm-9-eoyl-[acyl-carrier protein]  (cytosol)
   Genes: KQ958155_1_14

57. 3-oxoacyl-[acyl-carrier-protein] reductase (n-C16:1), EC 1.1.1.100
   H+ + NADPH + 3-oxo-cis-palm-9-eoyl-[acyl-carrier protein] <-> NADP + (R)-3-hydroxy-cis-palm-9-eoyl-[acyl-carrier protein]  (cytosol)
   Genes: KQ958155_1_17

58. 3-oxoacyl-[acyl-carrier-protein] synthase (n-C18:0), EC 2.3.1.179, 2.3.1.41
   H+ + Malonyl-acyl-carrierprotein- + Palmitoyl-ACP -> CO2 + ACP + 3-Oxooctadecanoyl-[acyl-carrier protein]  (cytosol)
   Genes: KQ958155_1_14

59. 3-oxoacyl-[acyl-carrier-protein] reductase (n-C18:0), EC 1.1.1.100
   H+ + NADPH + 3-Oxooctadecanoyl-[acyl-carrier protein] <-> NADP + R-3-Hydroxyoctadecanoyl-acyl-carrierprotein-  (cytosol)
   Genes: KQ958155_1_17

60. 3-oxoacyl-[acyl-carrier-protein] synthase (n-C18:1), EC 2.3.1.179, 2.3.1.41
   H+ + Malonyl-acyl-carrierprotein- + Hexadecenoyl-ACP -> CO2 + ACP + 3-oxo-cis-vacc-11-enoyl-[acyl-carrier protein]  (cytosol)
   Genes: KQ958155_1_14

61. 3-oxoacyl-[acyl-carrier-protein] reductase (n-C18:1), EC 1.1.1.100
   H+ + NADPH + 3-oxo-cis-vacc-11-enoyl-[acyl-carrier protein] <-> NADP + (R)-3-hydroxy-cis-vacc-11-enoyl-[acyl-carrier protein]  (cytosol)
   Genes: KQ958155_1_17

62. b-ketoacyl synthetase (Iso-C14:0), EC 2.3.1.179, 2.3.1.41
   12 H+ + 8 NADPH + 4 Malonyl-acyl-carrierprotein- + Iso-C6:0 ACP -> 4 H2O + 4 CO2 + 8 NADP + 4 ACP + Iso-C14:0 ACP  (cytosol)
   Genes: KQ958155_1_14

63. b-ketoacyl synthetase (Iso-C15:0), EC 2.3.1.179, 2.3.1.41
   12 H+ + 8 NADPH + 4 Malonyl-acyl-carrierprotein- + Iso-C7:0 ACP -> 4 H2O + 4 CO2 + 8 NADP + 4 ACP + iso-C15:0 ACP  (cytosol)
   Genes: KQ958155_1_14

64. b-ketoacyl synthetase (C15:0), EC 2.3.1.179, 2.3.1.41
   15 H+ + 10 NADPH + 5 Malonyl-acyl-carrierprotein- + Fatty Acid (n-C5:0 ACP) -> 5 H2O + 5 CO2 + 10 NADP + 5 ACP + pentadecanoyl-ACP (n-C15:0ACP)  (cytosol)
   Genes: KQ958155_1_14

65. b-ketoacyl synthetase (Iso-C16:0), EC 2.3.1.179, 2.3.1.41
   15 H+ + 10 NADPH + 5 Malonyl-acyl-carrierprotein- + Iso-C6:0 ACP -> 5 H2O + 5 CO2 + 10 NADP + 5 ACP + Iso-C16:0 ACP  (cytosol)
   Genes: KQ958155_1_14

66. b-ketoacyl synthetase (C17:0), EC 2.3.1.179, 2.3.1.41
   18 H+ + 12 NADPH + 6 Malonyl-acyl-carrierprotein- + Fatty Acid (n-C5:0 ACP) -> 6 H2O + 6 CO2 + 12 NADP + 6 ACP + heptadecanoyl-ACP (n-C17:0ACP)  (cytosol)
   Genes: KQ958155_1_14

Genes: KQ958143_1_30, KQ958145_1_43, KQ958155_1_17, KQ958155_1_14, KQ958155_1_19